Pyruvate metabolism in Fusobacterium russii ATCC 25533
Subsystem of AGORA 1.03 Fusobacterium russii ATCC 25533, a genome-scale metabolic model of Fusobacterium russii ATCC 25533. It holds 13 reactions and 18 genes.

1. acetate kinase (ACKr), EC 2.7.2.1, 2.7.2.15
   acetate + ATP <-> Acetyl phosphate + ADP  (cytosol)
   Genes: g.31680.CDS.1490

2. phosphotransacetylase (PTAr), EC 2.3.1.8
   Acetyl-CoA + phosphate <-> Acetyl phosphate + CoA  (cytosol)
   Genes: g.31680.CDS.955

3. alcohol dehydrogenase (butanol) (ALCD4), EC 1.1.1, 1.1.1.-
   butanol + NAD+ <-> Butanal + H+ + NADH  (cytosol)
   Genes: unknown gene and g.31680.CDS.1595

4. Dihydroxyacetone phosphotransferase (DHAPT), EC 2.7.1.121
   glycerone + Phosphoenolpyruvate -> Dihydroxyacetone phosphate + pyruvate  (cytosol)
   Genes: g.31680.CDS.583 or g.31680.CDS.583 or g.31680.CDS.841 or g.31680.CDS.736

5. D-Lactate Dehydrogenase (LDH_D), EC 1.1.1.28
   (R)-lactate + NAD+ <-> H+ + NADH + pyruvate  (cytosol)
   Genes: (g.31680.CDS.1406 or g.31680.CDS.501 or g.31680.CDS.747) or (g.31680.CDS.501 or g.31680.CDS.747 or g.31680.CDS.1406)

6. pyruvate formate lyase (PFL), EC 2.3.1.54
   CoA + pyruvate -> Acetyl-CoA + Formate  (cytosol)
   Genes: g.31680.CDS.799 or g.31680.CDS.488

7. Acetyl-CoA:carbon-dioxide ligase (ADP-forming) (ACCOACL)
   Acetyl-CoA + Carboxybiotin-carboxyl-carrier protein -> Holocarboxylase (biotin covalent bound to Lys residue of apoC) + Malonyl-CoA  (cytosol)
   Genes: (g.31680.CDS.531 or g.31680.CDS.1688) and (g.31680.CDS.421 or g.31680.CDS.1688)

8. Pyruvate-flavodoxin oxidoreductase (EC 1.2.7.-) (POR4)
   Acetyl-CoA + CO2 + Reduced ferredoxin <-> CoA + Oxidized ferredoxin + H+ + pyruvate  (cytosol)
   Genes: g.31680.CDS.1265

9. Lactaldehyde Dehydrogenase (LCADi), EC 1.2.1.22
   H2O + (S)-lactaldehyde + NAD+ -> 2 H+ + (S)-lactate + NADH  (cytosol)
   Genes: g.31680.CDS.1038

10. D-Lactate dehydrogenase irreversible (D_LACD)
   2 Ferricytochrome c + (R)-lactate -> 2 Ferrocytochrome C + 2 H+ + pyruvate  (cytosol)
   Genes: g.31680.CDS.1406 or g.31680.CDS.747 or g.31680.CDS.501

11. Hydroxyacylglutathione Hydrolase (GLYOX), EC 3.1.2.6
   H2O + (R)-S-lactoylglutathionate(1-) -> Reduced glutathione + H+ + (R)-lactate  (cytosol)
   Genes: g.31680.CDS.1465

12. Lactoylglutathione Lyase (LGTHL), EC 4.4.1.5
   Reduced glutathione + methylglyoxal -> (R)-S-lactoylglutathionate(1-)  (cytosol)
   Genes: g.31680.CDS.1733

13. D-lactate dehydrogenase (LDH_D2)
   (R)-lactate + Ubiquinone-8 -> pyruvate + Ubiquinol-8  (cytosol)
   Genes: g.31680.CDS.747 or g.31680.CDS.501 or g.31680.CDS.1406

Genes: g.31680.CDS.531, g.31680.CDS.1688, g.31680.CDS.421, g.31680.CDS.1490, g.31680.CDS.1595, g.31680.CDS.583, g.31680.CDS.841, g.31680.CDS.736, g.31680.CDS.1406, g.31680.CDS.747, g.31680.CDS.501, g.31680.CDS.1465, g.31680.CDS.1038, g.31680.CDS.1733, g.31680.CDS.799, g.31680.CDS.488, g.31680.CDS.1265, g.31680.CDS.955